Lysine degradation in Roseburia sp. CAG:303 (metagenomic species pangenome msp_0305)
Subsystem of Gut microbiome atlas model msp_0305, a genome-scale metabolic model of Roseburia sp. CAG:303 (metagenomic species pangenome msp_0305). It holds 5 reactions.
The model file names no subsystems; reactions are grouped by the subsystem or pathway that their identifiers have in BiGG, VMH, KEGG or MetaCyc, so a group may be only a fragment of its pathway.

1. L-Lysine carboxy-lyase (rxn00322), EC 4.1.1.18
   L-Lysine + H+ => CO2 + Cadaverine  (cytosol)

2. Butanoyl-CoA:(acceptor) 2,3-oxidoreductase (rxn00868), EC 1.3.1.44, 1.3.99.2
   NADH + H+ + Crotonyl-CoA => NAD + Butyryl-CoA  (cytosol)

3. 5,10-Methylenetetrahydrofolate:glycine hydroxymethyltransferase (rxn02351), EC 2.1.2.1, 4.1.2.-
   Glycine + 4-Trimethylammoniobutanal <=> 3-Hydroxy-N6,N6,N6-trimethyl-L-lysine  (cytosol)

4. L-erythro-3,5-diaminohexanoate:NAD+ oxidoreductase (deaminating) (rxn02403), EC 1.4.1.11
   NADH + NH3 + H+ + (S)-5-Amino-3-oxohexanoate => H2O + NAD + (3S,5S)-3,5-Diaminocaproate  (cytosol)

5. D-Lysine:2-oxocarboxylate aminotransferase (rxn11968), EC 2.6.1.21
   D-Lysine + 2-Oxo acid <=> H+ + 2-Oxo-6-aminocaproate + D-Amino acid  (cytosol)